Model Exported from COBRA Toolbox (hongzhonglu/yeast_GEM_multi_omics_analysis): Steroid biosynthesis
Organism: Saccharomyces cerevisiae S288C
17 reactions and 13 genes.

1. acyl-CoA:sterol acyltransferase (oleoyl-CoA:ergosterol), ER membrane
   oleoyl-CoA + ergosterol -> coenzyme A + ergosteryl oleate  (cytoplasm)
   Genes: ARE1 [YCR048W] or ARE2 [YNR019W]
   Note: rxnDirection curated (PR #227)

2. C-8 sterol isomerase
   fecosterol -> episterol  (cytoplasm)
   Genes: ERG2 [YMR202W]

3. C-s24 sterol reductase
   ergosta-5,7,22,24(28)-tetraen-3beta-ol + H+ + NADPH -> ergosterol + NADP(+)  (cytoplasm)
   Genes: ERG4 [YGL012W]

4. lanosterol synthase
   (S)-2,3-epoxysqualene -> lanosterol  (cytoplasm)
   Genes: ERG7 [YHR072W]

5. cytochrome P450 lanosterol 14-alpha-demethylase (NADP)
   2 H+ + lanosterol + 3 NADPH + 3 oxygen -> 4,4-dimethyl-5alpha-cholesta-8,14,24-trien-3beta-ol + formate + 4 H2O + 3 NADP(+)  (cytoplasm)
   Genes: ERG11 [YHR007C] and NCP1 [YHR042W]

6. C-14 sterol reductase
   4,4-dimethyl-5alpha-cholesta-8,14,24-trien-3beta-ol + H+ + NADPH -> 14-demethyllanosterol + NADP(+)  (cytoplasm)
   Genes: ERG24 [YNL280C]

7. C-4 sterol methyl oxidase (4,4-dimethylzymosterol)
   14-demethyllanosterol + 5 H+ + 3 oxygen + 6 Ferrocytochrome b5 -> 4beta-methylzymosterol-4alpha-carboxylic acid + 4 H2O + 6 Ferricytochrome b5  (cytoplasm)
   Genes: ERG25 [YGR060W]
   Note: model.S(601,217) curated (PR #222)

8. C-3 sterol dehydrogenase (4-methylzymosterol)
   4beta-methylzymosterol-4alpha-carboxylic acid + NAD -> 3-dehydro-4-methylzymosterol + carbon dioxide + NADH  (cytoplasm)
   Genes: ERG26 [YGL001C]
   Note: model.S(601,211) curated (PR #222)

9. C-3 sterol keto reductase (4-methylzymosterol)
   3-dehydro-4-methylzymosterol + H+ + NADPH -> 4alpha-methylzymosterol + NADP(+)  (cytoplasm)
   Genes: ERG27 [YLR100W]

10. C-4 methyl sterol oxidase
   4alpha-methylzymosterol + H+ + NADPH + oxygen -> H2O + NADP(+) + zymosterol intermediate 1a  (cytoplasm)
   Genes: ERG25 [YGR060W]

11. C-3 sterol dehydrogenase
   NADP(+) + zymosterol intermediate 1c -> carbon dioxide + NADPH + zymosterol intermediate 2  (cytoplasm)
   Genes: ERG26 [YGL001C]
   Note: model.S(601,210) curated (PR #222)

12. C-3 sterol keto reductase (zymosterol)
   H+ + NADPH + zymosterol intermediate 2 -> NADP(+) + zymosterol  (cytoplasm)
   Genes: ERG27 [YLR100W]

13. cholestenol delta-isomerase, lumped reaction
   oxygen + S-adenosyl-L-methionine + zymosterol -> ergosta-5,7,22,24(28)-tetraen-3beta-ol + H+ + 2 H2O + S-adenosyl-L-homocysteine  (cytoplasm)

14. C-4 methyl sterol oxidase
   H+ + NADPH + oxygen + zymosterol intermediate 1a -> 2 H2O + NADP(+) + zymosterol intermediate 1b  (cytoplasm)
   Genes: ERG25 [YGR060W]

15. C-4 methyl sterol oxidase
   NADPH + oxygen + zymosterol intermediate 1b -> H2O + NADP(+) + zymosterol intermediate 1c  (cytoplasm)
   Genes: ERG25 [YGR060W]
   Note: model.S(601,216) curated (PR #222)

16. squalene epoxidase (NADP)
   H+ + NADPH + oxygen + squalene -> (S)-2,3-epoxysqualene + H2O + NADP(+)  (cytoplasm)
   Genes: ERG1 [YGR175C]

17. squalene synthase
   2 farnesyl diphosphate + H+ + NADPH -> 2 diphosphate + NADP(+) + squalene  (cytoplasm)
   Genes: ERG9 [YHR190W]